# De Novo Triacylglycerol Biosynthesis TG(15:0/16:1(9Z)/18:1(11Z)) (SMP0017135, PW018010)

Organism: Homo sapiens
Category: Metabolite Pathway / Metabolic

## Description
A triglyceride (TG, triacylglycerol, TAG, or triacylglyceride) is an ester derived from glycerol and three fatty acids. Triglycerides are the main constituents of body fat in humans and other animals, as well as vegetable fat. They are also present in the blood to enable the bidirectional transference of adipose fat and blood glucose from the liver, and are a major component of human skin oils. (Wikipedia) De novo biosynthesis of triglycerides is also known as the phosphatidic acid pathway, and it is mainly associated with the liver and adipose tissue. All membrane-localized enzymes are coloured dark green in the image. First, dihydroxyacetone phosphate (or glycerone phosphate) from glycolysis is used by the cytosolic enzyme glycerol-3-phosphate dehydrogenase [NAD(+)] to synthesize sn-glycerol 3-phosphate. Second, the mitochondrial outer membrane enzyme glycerol-3-phosphate acyltransferase esterifies an acyl-group to the sn-1 position of sn-glycerol 3-phosphate to form 1-acyl-sn-glycerol 3-phosphate (lysophosphatidic acid or LPA). The next three steps are localized to the endoplasmic reticulum membrane. The enzyme 1-acyl-sn-glycerol-3-phosphate acyltransferase converts LPA into phosphatidic acid (1,2-diacyl-sn-glycerol 3-phosphate) by esterifying an acyl-group to the sn-2 position of the glycerol backbone. Next, magnesium-dependent phosphatidate phosphatase catalyzes the conversion of phosphatidic acid into diacylglycerol. Last, the enzyme diacylglycerol O-acyltransferase synthesizes triacylglycerol from diacylglycerol and a fatty acyl-CoA.

## Reactions and transport
1. NADH + Dihydroxyacetone phosphate + Hydrogen Ion => NAD + Glycerol 3-phosphate; catalyst: Glycerol-3-phosphate dehydrogenase [NAD(+)], cytoplasmic (GPD1)
2. Pentadecanoyl-CoA + Glycerol 3-phosphate => Coenzyme A + LPA(15:0/0:0); catalyst: Glycerol-3-phosphate acyltransferase 1, mitochondrial (GPAM)
3. LPA(15:0/0:0) + Palmitoleyl-CoA => Coenzyme A + PA(15:0/16:1(9Z)); catalyst: 1-acyl-sn-glycerol-3-phosphate acyltransferase alpha (AGPAT1)
4. Water + PA(15:0/16:1(9Z)) => DG(15:0/16:1(9Z)/0:0) + Phosphate; catalyst: Phosphatidate phosphatase LPIN1 (LPIN1)
5. DG(15:0/16:1(9Z)/0:0) + cis-Vaccenoyl-CoA => Coenzyme A + TG(15:0/16:1(9Z)/18:1(11Z)); catalyst: Diacylglycerol O-acyltransferase 1 (DGAT1)

## Linked pathways
Glycolysis via Dihydroxyacetone phosphate

## Proteins
Glycerol-3-phosphate acyltransferase 1, mitochondrial (GPAM, Q9HCL2); Glycerol-3-phosphate dehydrogenase [NAD(+)], cytoplasmic (GPD1, P21695); 1-acyl-sn-glycerol-3-phosphate acyltransferase alpha (AGPAT1, Q99943); Diacylglycerol O-acyltransferase 1 (DGAT1, O75907); Phosphatidate phosphatase LPIN1 (LPIN1, Q14693)

## Metabolites
Coenzyme A; DG(15:0/16:1(9Z)/0:0); Dihydroxyacetone phosphate; Glycerol 3-phosphate; Hydrogen Ion; LPA(15:0/0:0); NAD; NADH; PA(15:0/16:1(9Z)); Palmitoleyl-CoA; Pentadecanoyl-CoA; Phosphate; TG(15:0/16:1(9Z)/18:1(11Z)); Water; cis-Vaccenoyl-CoA

## References
PMID 18238778, PMID 21873652, PMID 16214399, PMID 8944226, PMID 24549054, PMID 7772607, PMID 14702039, PMID 17974005